One subsystem of 1006543.3 (emmamglass/PATHGENN), a genome-scale metabolic model of Staphylococcus aureus subsp. aureus T0131: 11 reactions and 15 genes.
The model file names no subsystems; reactions are grouped by the subsystem or pathway that their identifiers have in BiGG, VMH, KEGG or MetaCyc, so a group may be only a fragment of its pathway.
Identifiers like sau:SA1572 are KEGG genes, often of other species, which seem to stand in for this genome's matching genes.

1. N-Succinyl-LL-2,6-diaminoheptanedioate amidohydrolase, EC 3.5.1.18
   N-Succinyl-L-2,6-diaminopimelate + H2O ⇌ Succinate + LL-2,6-Diaminopimelate  (cytosol)
   Genes: sau:SA1572 or lpak:GDS87_09875 or sao:SAOUHSC_02244

2. N6-Acetyl-LL-2,6-diaminoheptanedioate amidohydrolase, EC 3.5.1.47
   N-acetyl-LL-2,6-diaminopimelate + H2O ⇌ LL-2,6-Diaminopimelate + Acetate  (cytosol)
   Genes: roc:HF520_15070

3. LL-2,6-Diaminoheptanedioate 2-epimerase, EC 5.1.1.7
   LL-2,6-Diaminopimelate ⇌ meso-2,6-Diaminopimelate  (cytosol)

4. DAP-decarboxylase, EC 4.1.1.20
   meso-2,6-Diaminopimelate + H+ → CO2 + L-Lysine  (cytosol)
   Genes: mdn:JT25_023180 or sau:SA1232

5. Udp-N-Acetylmuramoyl-L-Alanyl-D-Glutamate:(L)-Meso-2,6-Diaminoheptanedioate Gamma-Ligase (Adp-Forming), EC 6.3.2.13
   ATP + meso-2,6-Diaminopimelate + UDP-N-acetylmuramoyl-L-alanyl-D-glutamate → UDP-N-acetylmuramoyl-L-alanyl-D-gamma-glutamyl-meso-2-6-diaminopimelate + ADP + Phosphate + H+  (cytosol)

6. UDP-N-acetylmuramoyl-L-alanyl-D-glutamyl-meso-2,6-diaminopimeloyl-D-alanyl-D-alanine synthetase, EC 6.3.2.10, 6.3.2.15
   ATP + Ala-Ala + UDP-N-acetylmuramoyl-L-alanyl-D-gamma-glutamyl-meso-2-6-diaminopimelate ⇌ ADP + Phosphate + UDP-N-acetylmuramoyl-L-alanyl-D-glutamyl-6-carboxy-L-lysyl-D-alanyl- D-alanine + H+  (cytosol)
   Genes: hmo:HM1_1592 or slac:SKTS_14590 or halk:CUU95_12670 or sax:USA300HOU_2077

7. (S)-2,3,4,5-tetrahydropyridine-2,6-dicarboxylate:NAD(P)+ oxidoreductase, EC 1.3.1.26
   tetrahydrodipicolinate + NAD ⇌ Dihydrodipicolinate + NADH + H+  (cytosol)
   Genes: sac:SACOL1431

8. (S)-2,3,4,5-tetrahydropyridine-2,6-dicarboxylate:NAD(P)+ oxidoreductase, EC 1.3.1.26
   NADP + tetrahydrodipicolinate ⇌ NADPH + H+ + Dihydrodipicolinate  (cytosol)
   Genes: sac:SACOL1431

9. Acetyl-L,L-diaminopimelate aminotransferase, EC 2.6.1.-
   N-acetyl-LL-2,6-diaminopimelate + 2-Oxoglutarate ⇌ L-2-Acetamido-6-oxopimelate + L-Glutamate  (cytosol)
   Genes: sac:SACOL1058

10. 2-Aminoadipic Aminotransferase, EC 2.6.1.39
   2-Oxoglutarate + L-2-Aminoadipate ⇌ 2-Oxoadipate + L-Glutamate  (cytosol)
   Genes: cazo:G3A45_01270 or cad:Curi_c14420

11. Acetyl-CoA:L-2,3,4,5-tetrahydrodipicolinate N2-acetyltransferase, EC 2.3.1.89
   H2O + Acetyl-CoA + tetrahydrodipicolinate ⇌ L-2-Acetamido-6-oxopimelate + CoA  (cytosol)
   Genes: sau:SA1229

Genes: hmo:HM1_1592, slac:SKTS_14590, halk:CUU95_12670, sax:USA300HOU_2077, sau:SA1572, lpak:GDS87_09875, sao:SAOUHSC_02244, sac:SACOL1431, mdn:JT25_023180, sau:SA1232, sac:SACOL1058, cazo:G3A45_01270, cad:Curi_c14420, sau:SA1229, roc:HF520_15070

Subsystem: Lysine biosynthesis